Drug metabolism - cytochrome P450 in Moraxella catarrhalis
Subsystem of 480.217 (emmamglass/ProbioticsAndWomensHealth), a genome-scale metabolic model of Moraxella catarrhalis. It holds 4 reactions and 6 genes.
The model file names no subsystems; reactions are grouped by the subsystem or pathway that their identifiers have in BiGG, VMH, KEGG or MetaCyc, so a group may be only a fragment of its pathway.
Gene identifiers with a prefix, such as hoh:Hoch_1299, appear to be sequence matches in KEGG and can belong to other species.

1. 4-Glutathionyl Cyclophosphamide Hydrolase (rxn11808_c), EC 2.5.1.18
   Aldophosphamide + GSH ⇌ 4-Glutathionyl cyclophosphamide + H2O  (cytosol)
   Genes: hoh:Hoch_1299 or mct:MCR_1056 or mpro:BJP34_23670 or dko:I596_1564 or prw:PsycPRwf_1093

2. 2-phenyl-1,3-propanediol monocarbamate:NAD+ oxidoreductase (rxn11834_c), EC 1.1.1.1
   2-Phenyl-1,3-propanediol monocarbamate + NAD ⇌ 3-Carbamoyl-2-phenylpropionaldehyde + NADH + H+  (cytosol)
   Genes: mct:MCR_0444

3. 4-hydroxy-5-phenyltetrahydro-1,3-oxazin-2-one:NAD+ oxidoreductase (rxn11838_c), EC 1.1.1.1
   4-Hydroxy-5-phenyltetrahydro-1,3-oxazin-2-one + NAD → 5-Phenyl-1,3-oxazinane-2,4-dione + NADH + H+  (cytosol)
   Genes: mct:MCR_0444

4. alcophosphamide:NAD+ oxidoreductase (rxn11809_c), EC 1.1.1.1
   NADH + H+ + Aldophosphamide ⇌ Alcophosphamide + NAD  (cytosol)
   Genes: mct:MCR_0444